One subsystem of PlantCoreMetabolism v2.0.0 (sshameer/Sorghum), a genome-scale metabolic model of an organism or community that the file does not name: 3 reactions.

reaction | equation | compartment | EC | gene rule | PMID
GLYOHMETRANS-RXN:NIL | L-Serine + Tetrahydrofolate <-> Glycine + H2O + METHYLENE-THF | cytoplasm | 2.1.2.1 | - | -
GLYOHMETRANS-RXN:NIL | L-Serine + Tetrahydrofolate <-> H2O + METHYLENE-THF + Glycine | mitochondrion | 2.1.2.1 | - | -
GLYOHMETRANS-RXN:NIL | Tetrahydrofolate + L-Serine <-> Glycine + H2O + METHYLENE-THF | plastid | 2.1.2.1 | - | -

Subsystem: glycinebiosynthesisI